One subsystem of AGORA2 Escherichia coli KTE155, a genome-scale metabolic model of Escherichia coli KTE155, version 2.01: 21 reactions and 22 genes.

1. acetyl-CoA C-acyltransferase (butanoyl-CoA) (r), EC 2.3.1.16
   Acetyl-CoA + Butanoyl-CoA <=> 3-Oxohexanoyl-CoA + CoA  (cytosol)
   Genes: (WP_000438725.1 or A319_RS08175 or A319_RS00795 or WP_000531952.1 or A319_RS08775) or (A319_RS00795 or A319_RS08175 or A319_RS08775 or A319_RS05825 or WP_000656030.1 or WP_000786547.1)

2. acetyl-CoA C-acyltransferase (hexanoyl-CoA) (r), EC 2.3.1.16
   Acetyl-CoA + Hexanoyl-CoA (n-C6:0CoA) <=> 3-Oxooctanoyl-CoA + CoA  (cytosol)
   Genes: WP_000438725.1 or A319_RS00795 or A319_RS08175 or WP_000531952.1 or A319_RS08775

3. acetyl-CoA C-acyltransferase (octanoyl-CoA) (r), EC 2.3.1.16
   Acetyl-CoA + Octanoyl-CoA (n-C8:0CoA) <=> 3-Oxodecanoyl-CoA + CoA  (cytosol)
   Genes: WP_000438725.1 or A319_RS08775 or WP_000531952.1 or A319_RS00795 or A319_RS08175

4. acetyl-CoA C-acyltransferase (decanoyl-CoA) (r), EC 2.3.1.16
   Acetyl-CoA + Decanoyl-CoA (n-C10:0CoA) <=> 3-Oxododecanoyl-CoA + CoA  (cytosol)
   Genes: WP_000438725.1 or A319_RS08175 or A319_RS00795 or A319_RS08775 or WP_000531952.1

5. acetyl-CoA C-acyltransferase (dodecanoyl-CoA) (r), EC 2.3.1.16
   Acetyl-CoA + Dodecanoyl-CoA (n-C12:0CoA) <=> 3-Oxotetradecanoyl-CoA + CoA  (cytosol)
   Genes: A319_RS08775 or WP_000531952.1 or A319_RS00795 or A319_RS08175 or WP_000438725.1

6. acetyl-CoA C-acyltransferase (tetradecanoyl-CoA) (r), EC 2.3.1.16
   Acetyl-CoA + Tetradecanoyl-CoA (n-C14:0CoA) <=> 3-oxopalmitoyl-CoA(4-) + CoA  (cytosol)
   Genes: WP_000438725.1 or A319_RS08775 or WP_000531952.1 or A319_RS00795 or A319_RS08175

7. O-Acylcarnitine acylhydrolase
   H2O + O-Acylcarnitine <=> R total + L-Carnitine + H+  (cytosol)
   Genes: A319_RS13440 or WP_000815435.1

8. crotonobetainyl-CoA: carnitine CoA transferase, EC 2.8.3.21
   L-Carnitine + crotonobetainyl-CoA <=> L-Carnitinyl-CoA + crotonobetaine  (cytosol)
   Genes: A319_RS19140

9. Butyrobetainyl-CoA conversion to crotonobetainyl-CoA
   gamma-butyrobetainyl-CoA + NAD+ <=> crotonobetainyl-CoA + H+ + NADH  (cytosol)

10. Acylcoa Hydrolase, Cis, Cis-11, 14-Eicosadienoyl Coenzyme A
   cis,cis-11,14-eicosadienoyl-CoA + H2O => CoA + Cis,Cis-11,14-Eicosadienoic Acid + H+  (cytosol)
   Genes: A319_RS09120 or A319_RS17770

11. (13Z,16Z)-Docosadi-13,16-enoyl-CoA hydrolase
   (13Z,16Z)-Docosadi-13,16-enoyl-CoA + H2O <=> CoA + 13,16-Docosadienoic acid + 2 H+  (cytosol)
   Genes: A319_RS17770 or A319_RS09120

12. fatty-acyl-ACP hydrolase, EC 3.1.2.21
   H2O + Octanoyl-ACP (n-C8:0ACP) => acyl carrier protein + H+ + octanoate (n-C8:0)  (cytosol)
   Genes: A319_RS09120 or A319_RS17770

13. Acetyl Coenzyme A Acp Transacylase, EC 2.3.1.38
   acyl carrier protein + Acetyl-CoA <=> Acetyl-ACP + CoA  (cytosol)
   Genes: A319_RS16105 and A319_RS16125

14. fatty-acyl-ACP hydrolase
   Decanoyl-ACP (n-C10:0ACP) + H2O <=> acyl carrier protein + caprate + H+  (cytosol)
   Genes: A319_RS09120 or A319_RS17770

15. Malonyl Coenzyme A-Acp Transacylase, EC 2.3.1.85
   acyl carrier protein + Malonyl-CoA <=> CoA + Malonyl-[acyl-carrier protein]  (cytosol)
   Genes: A319_RS16120

16. (3S)-3-Hydroxyacyl-CoA:NAD+ oxidoreductase
   (S)-3-Hydroxyacyl-CoA + NAD+ <=> 3-Oxoacyl-CoA + H+ + NADH  (cytosol)
   Genes: A319_RS00790 or A319_RS08180

17. Palmitoyl Coenzyme A Hydrolase, EC 3.1.2.2
   clupanodonyl CoA + H2O => clupanodonic acid + CoA + H+  (cytosol)
   Genes: A319_RS09120 or A319_RS17770

18. Palmitoyl Coenzyme A Hydrolase, EC 3.1.2.2
   11Z,14Z,17Z-Eicosatrienoyl Coenzyme A + H2O => 11,14,17-Eicosatrienoic acid + CoA + H+  (cytosol)
   Genes: A319_RS09120 or A319_RS17770

19. Palmitoyl Coenzyme A Hydrolase, EC 3.1.2.2
   adrenyl coenzyme A + H2O => adrenic acid + CoA + H+  (cytosol)
   Genes: A319_RS09120 or A319_RS17770

20. Palmitoyl-CoA:retinol O-acyltransferase
   O2 + Palmitoyl-CoA (n-C16:0CoA) + All-trans-Retinol => Retinyl Palmitate + CoA + H2O  (cytosol)
   Genes: A319_RS08395 or WP_000086722.1

21. (5-Glutamyl)-Peptide:Amino-Acid 5-Glutamyltransferase Arachidonic Acid Metabolism, EC 3.4.19.14
   H2O + leukotriene C4(2-) <=> L-glutamate + Leukotriene D4  (cytosol)
   Genes: WP_001572554.1 or WP_000513775.1

Subsystem: Fatty acid oxidation